One subsystem of Model Exported from COBRA Toolbox (emilpaulitz/PCM), a genome-scale metabolic model of an organism or community that the file does not name: 1231 reactions and 67 genes (part 12 of 46).

- 2 H2O, water [chloroplast] + 4 H+, proton [chloroplast] + 4 Photon [chloroplast] + 2 Plastoquinone-9 [chloroplast] + 0.0101535 prot_G00236 [chloroplast] + 0.00851752 prot_G00247 [chloroplast] + 0.0043989 prot_G00294 [chloroplast] + 0.00585607 prot_G00357 [chloroplast] + 0.00411388 prot_G00602 [chloroplast] + 0.00354605 prot_G00645 [chloroplast] + 0.00334461 prot_G00899 [chloroplast] + 0.00721216 prot_G00996 [chloroplast] + 0.0106338 prot_G01424 [chloroplast] + 0.0033811 prot_G01673 [chloroplast] + 0.0115563 prot_G01681 [chloroplast] + 0.0170967 prot_G01712 [chloroplast] + 0.0266649 prot_G01748 [chloroplast] + 0.0144323 prot_P56761 [chloroplast] + 0.00342562 prot_P56779 [chloroplast] + 0.00150243 prot_P56781 [chloroplast] + 0.0025454 prot_P56782 [chloroplast] + 0.00239724 prot_P56790 [chloroplast] + 0.00163125 prot_P60129 [chloroplast] + 0.00139477 prot_P61839 [chloroplast] + 0.00161446 prot_P62095 [chloroplast] + 0.00152104 prot_P62100 [chloroplast] + 0.00138054 prot_P62109 [chloroplast] + 0.00172321 prot_P62113 [chloroplast] -> O2, oxygen [chloroplast] + 4 H+, proton [thylakoidLumen] + 2 Plastoquinol-9 [chloroplast]. photosystem II (EC 1.10.3.9), encoded by ATSah_0_CG10210 and ATSah_0_CG10340 and ATSah_0_CG10880 and ATSah_0_CG11100 and ATSah_0_1G15510 and ATSah_0_1G42560 and ATSah_0_1G60130 and ATSah_0_1G70900 and ATSah_0_2G15380 and ATSah_0_2G30860 and ATSah_0_3G30240 and ATSah_0_4G29200 and ATSah_0_5G64760 and AtCg00070 and AtCg00080 and AtCg00220 and AtCg00270 and AtCg00300 and AtCg00550 and AtCg00560 and AtCg00570 and AtCg00580 and AtCg00690 and AtCg00700.
- 2 H2O, water [chloroplast] + 4 H+, proton [chloroplast] + 4 Photon [chloroplast] + 2 Plastoquinone-9 [chloroplast] + 0.0101535 prot_G00236 [chloroplast] + 0.00851752 prot_G00247 [chloroplast] + 0.0043989 prot_G00294 [chloroplast] + 0.00585607 prot_G00357 [chloroplast] + 0.00411388 prot_G00602 [chloroplast] + 0.00354605 prot_G00645 [chloroplast] + 0.00334461 prot_G00899 [chloroplast] + 0.00721216 prot_G00996 [chloroplast] + 0.0106338 prot_G01424 [chloroplast] + 0.0170967 prot_G01637 [chloroplast] + 0.0033811 prot_G01701 [chloroplast] + 0.0118793 prot_G01704 [chloroplast] + 0.0266649 prot_G01722 [chloroplast] + 0.0144323 prot_P56761 [chloroplast] + 0.00342562 prot_P56779 [chloroplast] + 0.00150243 prot_P56781 [chloroplast] + 0.0025454 prot_P56782 [chloroplast] + 0.00239724 prot_P56790 [chloroplast] + 0.00163125 prot_P60129 [chloroplast] + 0.00139477 prot_P61839 [chloroplast] + 0.00161446 prot_P62095 [chloroplast] + 0.00152104 prot_P62100 [chloroplast] + 0.00138054 prot_P62109 [chloroplast] + 0.00172321 prot_P62113 [chloroplast] -> O2, oxygen [chloroplast] + 4 H+, proton [thylakoidLumen] + 2 Plastoquinol-9 [chloroplast]. photosystem II (EC 1.10.3.9), encoded by ATSah_0_CG10040 and ATSah_0_CG10620 and ATSah_0_CG10890 and ATSah_0_CG10980 and ATSah_0_1G15510 and ATSah_0_1G42560 and ATSah_0_1G60130 and ATSah_0_1G70900 and ATSah_0_2G15380 and ATSah_0_2G30860 and ATSah_0_3G30240 and ATSah_0_4G29200 and ATSah_0_5G64760 and AtCg00070 and AtCg00080 and AtCg00220 and AtCg00270 and AtCg00300 and AtCg00550 and AtCg00560 and AtCg00570 and AtCg00580 and AtCg00690 and AtCg00700.
- 2 H2O, water [chloroplast] + 4 H+, proton [chloroplast] + 4 Photon [chloroplast] + 2 Plastoquinone-9 [chloroplast] + 0.0101535 prot_G00236 [chloroplast] + 0.00851752 prot_G00247 [chloroplast] + 0.0043989 prot_G00294 [chloroplast] + 0.00585607 prot_G00357 [chloroplast] + 0.00411388 prot_G00602 [chloroplast] + 0.00354605 prot_G00645 [chloroplast] + 0.00334461 prot_G00899 [chloroplast] + 0.00721216 prot_G00996 [chloroplast] + 0.0106338 prot_G01424 [chloroplast] + 0.0033811 prot_G01591 [chloroplast] + 0.0118793 prot_G01704 [chloroplast] + 0.0170967 prot_G01712 [chloroplast] + 0.0266649 prot_G01722 [chloroplast] + 0.0144323 prot_P56761 [chloroplast] + 0.00342562 prot_P56779 [chloroplast] + 0.00150243 prot_P56781 [chloroplast] + 0.0025454 prot_P56782 [chloroplast] + 0.00239724 prot_P56790 [chloroplast] + 0.00163125 prot_P60129 [chloroplast] + 0.00139477 prot_P61839 [chloroplast] + 0.00161446 prot_P62095 [chloroplast] + 0.00152104 prot_P62100 [chloroplast] + 0.00138054 prot_P62109 [chloroplast] + 0.00172321 prot_P62113 [chloroplast] -> O2, oxygen [chloroplast] + 4 H+, proton [thylakoidLumen] + 2 Plastoquinol-9 [chloroplast]. photosystem II (EC 1.10.3.9), encoded by ATSah_0_CG10040 and ATSah_0_CG10620 and ATSah_0_CG10880 and ATSah_0_CG10990 and ATSah_0_1G15510 and ATSah_0_1G42560 and ATSah_0_1G60130 and ATSah_0_1G70900 and ATSah_0_2G15380 and ATSah_0_2G30860 and ATSah_0_3G30240 and ATSah_0_4G29200 and ATSah_0_5G64760 and AtCg00070 and AtCg00080 and AtCg00220 and AtCg00270 and AtCg00300 and AtCg00550 and AtCg00560 and AtCg00570 and AtCg00580 and AtCg00690 and AtCg00700.
- 2 H2O, water [chloroplast] + 4 H+, proton [chloroplast] + 4 Photon [chloroplast] + 2 Plastoquinone-9 [chloroplast] + 0.0101535 prot_G00236 [chloroplast] + 0.00851752 prot_G00247 [chloroplast] + 0.0043989 prot_G00294 [chloroplast] + 0.00585607 prot_G00357 [chloroplast] + 0.00411388 prot_G00602 [chloroplast] + 0.00354605 prot_G00645 [chloroplast] + 0.00334461 prot_G00899 [chloroplast] + 0.00721216 prot_G00996 [chloroplast] + 0.0106338 prot_G01424 [chloroplast] + 0.0033811 prot_G01591 [chloroplast] + 0.0170967 prot_G01637 [chloroplast] + 0.0115563 prot_G01681 [chloroplast] + 0.0266649 prot_G01748 [chloroplast] + 0.0144323 prot_P56761 [chloroplast] + 0.00342562 prot_P56779 [chloroplast] + 0.00150243 prot_P56781 [chloroplast] + 0.0025454 prot_P56782 [chloroplast] + 0.00239724 prot_P56790 [chloroplast] + 0.00163125 prot_P60129 [chloroplast] + 0.00139477 prot_P61839 [chloroplast] + 0.00161446 prot_P62095 [chloroplast] + 0.00152104 prot_P62100 [chloroplast] + 0.00138054 prot_P62109 [chloroplast] + 0.00172321 prot_P62113 [chloroplast] -> O2, oxygen [chloroplast] + 4 H+, proton [thylakoidLumen] + 2 Plastoquinol-9 [chloroplast]. photosystem II (EC 1.10.3.9), encoded by ATSah_0_CG10210 and ATSah_0_CG10340 and ATSah_0_CG10980 and ATSah_0_CG10990 and ATSah_0_1G15510 and ATSah_0_1G42560 and ATSah_0_1G60130 and ATSah_0_1G70900 and ATSah_0_2G15380 and ATSah_0_2G30860 and ATSah_0_3G30240 and ATSah_0_4G29200 and ATSah_0_5G64760 and AtCg00070 and AtCg00080 and AtCg00220 and AtCg00270 and AtCg00300 and AtCg00550 and AtCg00560 and AtCg00570 and AtCg00580 and AtCg00690 and AtCg00700.
- 2 H2O, water [chloroplast] + 4 H+, proton [chloroplast] + 4 Photon [chloroplast] + 2 Plastoquinone-9 [chloroplast] + 0.0101535 prot_G00236 [chloroplast] + 0.00851752 prot_G00247 [chloroplast] + 0.0043989 prot_G00294 [chloroplast] + 0.00585607 prot_G00357 [chloroplast] + 0.00411388 prot_G00602 [chloroplast] + 0.00354605 prot_G00645 [chloroplast] + 0.00334461 prot_G00899 [chloroplast] + 0.00721216 prot_G00996 [chloroplast] + 0.0106338 prot_G01424 [chloroplast] + 0.0266649 prot_G01579 [chloroplast] + 0.0170967 prot_G01637 [chloroplast] + 0.0033811 prot_G01673 [chloroplast] + 0.0118793 prot_G01719 [chloroplast] + 0.0144323 prot_P56761 [chloroplast] + 0.00342562 prot_P56779 [chloroplast] + 0.00150243 prot_P56781 [chloroplast] + 0.0025454 prot_P56782 [chloroplast] + 0.00239724 prot_P56790 [chloroplast] + 0.00163125 prot_P60129 [chloroplast] + 0.00139477 prot_P61839 [chloroplast] + 0.00161446 prot_P62095 [chloroplast] + 0.00152104 prot_P62100 [chloroplast] + 0.00138054 prot_P62109 [chloroplast] + 0.00172321 prot_P62113 [chloroplast] -> O2, oxygen [chloroplast] + 4 H+, proton [thylakoidLumen] + 2 Plastoquinol-9 [chloroplast]. photosystem II (EC 1.10.3.9), encoded by ATSah_0_CG10480 and ATSah_0_CG10980 and ATSah_0_CG11100 and ATSah_0_CG11620 and ATSah_0_1G15510 and ATSah_0_1G42560 and ATSah_0_1G60130 and ATSah_0_1G70900 and ATSah_0_2G15380 and ATSah_0_2G30860 and ATSah_0_3G30240 and ATSah_0_4G29200 and ATSah_0_5G64760 and AtCg00070 and AtCg00080 and AtCg00220 and AtCg00270 and AtCg00300 and AtCg00550 and AtCg00560 and AtCg00570 and AtCg00580 and AtCg00690 and AtCg00700.
- 2 H2O, water [chloroplast] + 4 H+, proton [chloroplast] + 4 Photon [chloroplast] + 2 Plastoquinone-9 [chloroplast] + 0.0101535 prot_G00236 [chloroplast] + 0.00851752 prot_G00247 [chloroplast] + 0.0043989 prot_G00294 [chloroplast] + 0.00585607 prot_G00357 [chloroplast] + 0.00411388 prot_G00602 [chloroplast] + 0.00354605 prot_G00645 [chloroplast] + 0.00334461 prot_G00899 [chloroplast] + 0.00721216 prot_G00996 [chloroplast] + 0.0106338 prot_G01424 [chloroplast] + 0.0266649 prot_G01579 [chloroplast] + 0.0170967 prot_G01637 [chloroplast] + 0.0118793 prot_G01662 [chloroplast] + 0.0033811 prot_G01701 [chloroplast] + 0.0144323 prot_P56761 [chloroplast] + 0.00342562 prot_P56779 [chloroplast] + 0.00150243 prot_P56781 [chloroplast] + 0.0025454 prot_P56782 [chloroplast] + 0.00239724 prot_P56790 [chloroplast] + 0.00163125 prot_P60129 [chloroplast] + 0.00139477 prot_P61839 [chloroplast] + 0.00161446 prot_P62095 [chloroplast] + 0.00152104 prot_P62100 [chloroplast] + 0.00138054 prot_P62109 [chloroplast] + 0.00172321 prot_P62113 [chloroplast] -> O2, oxygen [chloroplast] + 4 H+, proton [thylakoidLumen] + 2 Plastoquinol-9 [chloroplast]. photosystem II (EC 1.10.3.9), encoded by ATSah_0_CG10150 and ATSah_0_CG10480 and ATSah_0_CG10890 and ATSah_0_CG10980 and ATSah_0_1G15510 and ATSah_0_1G42560 and ATSah_0_1G60130 and ATSah_0_1G70900 and ATSah_0_2G15380 and ATSah_0_2G30860 and ATSah_0_3G30240 and ATSah_0_4G29200 and ATSah_0_5G64760 and AtCg00070 and AtCg00080 and AtCg00220 and AtCg00270 and AtCg00300 and AtCg00550 and AtCg00560 and AtCg00570 and AtCg00580 and AtCg00690 and AtCg00700.
- 2 H2O, water [chloroplast] + 4 H+, proton [chloroplast] + 4 Photon [chloroplast] + 2 Plastoquinone-9 [chloroplast] + 0.0101535 prot_G00236 [chloroplast] + 0.00851752 prot_G00247 [chloroplast] + 0.0043989 prot_G00294 [chloroplast] + 0.00585607 prot_G00357 [chloroplast] + 0.00411388 prot_G00602 [chloroplast] + 0.00354605 prot_G00645 [chloroplast] + 0.00334461 prot_G00899 [chloroplast] + 0.00721216 prot_G00996 [chloroplast] + 0.0106338 prot_G01424 [chloroplast] + 0.0266649 prot_G01579 [chloroplast] + 0.0033811 prot_G01591 [chloroplast] + 0.0118793 prot_G01662 [chloroplast] + 0.0170967 prot_G01712 [chloroplast] + 0.0144323 prot_P56761 [chloroplast] + 0.00342562 prot_P56779 [chloroplast] + 0.00150243 prot_P56781 [chloroplast] + 0.0025454 prot_P56782 [chloroplast] + 0.00239724 prot_P56790 [chloroplast] + 0.00163125 prot_P60129 [chloroplast] + 0.00139477 prot_P61839 [chloroplast] + 0.00161446 prot_P62095 [chloroplast] + 0.00152104 prot_P62100 [chloroplast] + 0.00138054 prot_P62109 [chloroplast] + 0.00172321 prot_P62113 [chloroplast] -> O2, oxygen [chloroplast] + 4 H+, proton [thylakoidLumen] + 2 Plastoquinol-9 [chloroplast]. photosystem II (EC 1.10.3.9), encoded by ATSah_0_CG10150 and ATSah_0_CG10480 and ATSah_0_CG10880 and ATSah_0_CG10990 and ATSah_0_1G15510 and ATSah_0_1G42560 and ATSah_0_1G60130 and ATSah_0_1G70900 and ATSah_0_2G15380 and ATSah_0_2G30860 and ATSah_0_3G30240 and ATSah_0_4G29200 and ATSah_0_5G64760 and AtCg00070 and AtCg00080 and AtCg00220 and AtCg00270 and AtCg00300 and AtCg00550 and AtCg00560 and AtCg00570 and AtCg00580 and AtCg00690 and AtCg00700.
- 2 H2O, water [chloroplast] + 4 H+, proton [chloroplast] + 4 Photon [chloroplast] + 2 Plastoquinone-9 [chloroplast] + 0.0101535 prot_G00236 [chloroplast] + 0.00851752 prot_G00247 [chloroplast] + 0.0043989 prot_G00294 [chloroplast] + 0.00585607 prot_G00357 [chloroplast] + 0.00411388 prot_G00602 [chloroplast] + 0.00354605 prot_G00645 [chloroplast] + 0.00334461 prot_G00899 [chloroplast] + 0.00721216 prot_G00996 [chloroplast] + 0.0106338 prot_G01424 [chloroplast] + 0.0266649 prot_G01579 [chloroplast] + 0.0170967 prot_G01606 [chloroplast] + 0.0033811 prot_G01701 [chloroplast] + 0.0118793 prot_G01704 [chloroplast] + 0.0144323 prot_P56761 [chloroplast] + 0.00342562 prot_P56779 [chloroplast] + 0.00150243 prot_P56781 [chloroplast] + 0.0025454 prot_P56782 [chloroplast] + 0.00239724 prot_P56790 [chloroplast] + 0.00163125 prot_P60129 [chloroplast] + 0.00139477 prot_P61839 [chloroplast] + 0.00161446 prot_P62095 [chloroplast] + 0.00152104 prot_P62100 [chloroplast] + 0.00138054 prot_P62109 [chloroplast] + 0.00172321 prot_P62113 [chloroplast] -> O2, oxygen [chloroplast] + 4 H+, proton [thylakoidLumen] + 2 Plastoquinol-9 [chloroplast]. photosystem II (EC 1.10.3.9), encoded by ATSah_0_CG10040 and ATSah_0_CG10480 and ATSah_0_CG10890 and ATSah_0_CG11090 and ATSah_0_1G15510 and ATSah_0_1G42560 and ATSah_0_1G60130 and ATSah_0_1G70900 and ATSah_0_2G15380 and ATSah_0_2G30860 and ATSah_0_3G30240 and ATSah_0_4G29200 and ATSah_0_5G64760 and AtCg00070 and AtCg00080 and AtCg00220 and AtCg00270 and AtCg00300 and AtCg00550 and AtCg00560 and AtCg00570 and AtCg00580 and AtCg00690 and AtCg00700.
- 2 H2O, water [chloroplast] + 4 H+, proton [chloroplast] + 4 Photon [chloroplast] + 2 Plastoquinone-9 [chloroplast] + 0.0101535 prot_G00236 [chloroplast] + 0.00851752 prot_G00247 [chloroplast] + 0.0043989 prot_G00294 [chloroplast] + 0.00585607 prot_G00357 [chloroplast] + 0.00411388 prot_G00602 [chloroplast] + 0.00354605 prot_G00645 [chloroplast] + 0.00334461 prot_G00899 [chloroplast] + 0.00721216 prot_G00996 [chloroplast] + 0.0106338 prot_G01424 [chloroplast] + 0.0266649 prot_G01579 [chloroplast] + 0.0033811 prot_G01673 [chloroplast] + 0.0118793 prot_G01704 [chloroplast] + 0.0170967 prot_G01712 [chloroplast] + 0.0144323 prot_P56761 [chloroplast] + 0.00342562 prot_P56779 [chloroplast] + 0.00150243 prot_P56781 [chloroplast] + 0.0025454 prot_P56782 [chloroplast] + 0.00239724 prot_P56790 [chloroplast] + 0.00163125 prot_P60129 [chloroplast] + 0.00139477 prot_P61839 [chloroplast] + 0.00161446 prot_P62095 [chloroplast] + 0.00152104 prot_P62100 [chloroplast] + 0.00138054 prot_P62109 [chloroplast] + 0.00172321 prot_P62113 [chloroplast] -> O2, oxygen [chloroplast] + 4 H+, proton [thylakoidLumen] + 2 Plastoquinol-9 [chloroplast]. photosystem II (EC 1.10.3.9), encoded by ATSah_0_CG10040 and ATSah_0_CG10480 and ATSah_0_CG10880 and ATSah_0_CG11100 and ATSah_0_1G15510 and ATSah_0_1G42560 and ATSah_0_1G60130 and ATSah_0_1G70900 and ATSah_0_2G15380 and ATSah_0_2G30860 and ATSah_0_3G30240 and ATSah_0_4G29200 and ATSah_0_5G64760 and AtCg00070 and AtCg00080 and AtCg00220 and AtCg00270 and AtCg00300 and AtCg00550 and AtCg00560 and AtCg00570 and AtCg00580 and AtCg00690 and AtCg00700.
- 2 H2O, water [chloroplast] + 4 H+, proton [chloroplast] + 4 Photon [chloroplast] + 2 Plastoquinone-9 [chloroplast] + 0.0101535 prot_G00236 [chloroplast] + 0.00851752 prot_G00247 [chloroplast] + 0.0043989 prot_G00294 [chloroplast] + 0.00585607 prot_G00357 [chloroplast] + 0.00411388 prot_G00602 [chloroplast] + 0.00354605 prot_G00645 [chloroplast] + 0.00334461 prot_G00899 [chloroplast] + 0.00721216 prot_G00996 [chloroplast] + 0.0106338 prot_G01424 [chloroplast] + 0.0266649 prot_G01579 [chloroplast] + 0.0033811 prot_G01591 [chloroplast] + 0.0170967 prot_G01637 [chloroplast] + 0.0118793 prot_G01704 [chloroplast] + 0.0144323 prot_P56761 [chloroplast] + 0.00342562 prot_P56779 [chloroplast] + 0.00150243 prot_P56781 [chloroplast] + 0.0025454 prot_P56782 [chloroplast] + 0.00239724 prot_P56790 [chloroplast] + 0.00163125 prot_P60129 [chloroplast] + 0.00139477 prot_P61839 [chloroplast] + 0.00161446 prot_P62095 [chloroplast] + 0.00152104 prot_P62100 [chloroplast] + 0.00138054 prot_P62109 [chloroplast] + 0.00172321 prot_P62113 [chloroplast] -> O2, oxygen [chloroplast] + 4 H+, proton [thylakoidLumen] + 2 Plastoquinol-9 [chloroplast]. photosystem II (EC 1.10.3.9), encoded by ATSah_0_CG10040 and ATSah_0_CG10480 and ATSah_0_CG10980 and ATSah_0_CG10990 and ATSah_0_1G15510 and ATSah_0_1G42560 and ATSah_0_1G60130 and ATSah_0_1G70900 and ATSah_0_2G15380 and ATSah_0_2G30860 and ATSah_0_3G30240 and ATSah_0_4G29200 and ATSah_0_5G64760 and AtCg00070 and AtCg00080 and AtCg00220 and AtCg00270 and AtCg00300 and AtCg00550 and AtCg00560 and AtCg00570 and AtCg00580 and AtCg00690 and AtCg00700.
- 2 H2O, water [chloroplast] + 4 H+, proton [chloroplast] + 4 Photon [chloroplast] + 2 Plastoquinone-9 [chloroplast] + 0.0101535 prot_G00236 [chloroplast] + 0.00851752 prot_G00247 [chloroplast] + 0.0043989 prot_G00294 [chloroplast] + 0.00585607 prot_G00357 [chloroplast] + 0.00411388 prot_G00602 [chloroplast] + 0.00354605 prot_G00645 [chloroplast] + 0.00334461 prot_G00899 [chloroplast] + 0.00721216 prot_G00996 [chloroplast] + 0.0106338 prot_G01424 [chloroplast] + 0.0266649 prot_G01623 [chloroplast] + 0.0118793 prot_G01662 [chloroplast] + 0.0033811 prot_G01701 [chloroplast] + 0.0170967 prot_G01712 [chloroplast] + 0.0144323 prot_P56761 [chloroplast] + 0.00342562 prot_P56779 [chloroplast] + 0.00150243 prot_P56781 [chloroplast] + 0.0025454 prot_P56782 [chloroplast] + 0.00239724 prot_P56790 [chloroplast] + 0.00163125 prot_P60129 [chloroplast] + 0.00139477 prot_P61839 [chloroplast] + 0.00161446 prot_P62095 [chloroplast] + 0.00152104 prot_P62100 [chloroplast] + 0.00138054 prot_P62109 [chloroplast] + 0.00172321 prot_P62113 [chloroplast] -> O2, oxygen [chloroplast] + 4 H+, proton [thylakoidLumen] + 2 Plastoquinol-9 [chloroplast]. photosystem II (EC 1.10.3.9), encoded by ATSah_0_CG10150 and ATSah_0_CG10560 and ATSah_0_CG10880 and ATSah_0_CG10890 and ATSah_0_1G15510 and ATSah_0_1G42560 and ATSah_0_1G60130 and ATSah_0_1G70900 and ATSah_0_2G15380 and ATSah_0_2G30860 and ATSah_0_3G30240 and ATSah_0_4G29200 and ATSah_0_5G64760 and AtCg00070 and AtCg00080 and AtCg00220 and AtCg00270 and AtCg00300 and AtCg00550 and AtCg00560 and AtCg00570 and AtCg00580 and AtCg00690 and AtCg00700.
- 2 H2O, water [chloroplast] + 4 H+, proton [chloroplast] + 4 Photon [chloroplast] + 2 Plastoquinone-9 [chloroplast] + 0.0101535 prot_G00236 [chloroplast] + 0.00851752 prot_G00247 [chloroplast] + 0.0043989 prot_G00294 [chloroplast] + 0.00585607 prot_G00357 [chloroplast] + 0.00411388 prot_G00602 [chloroplast] + 0.00354605 prot_G00645 [chloroplast] + 0.00334461 prot_G00899 [chloroplast] + 0.00721216 prot_G00996 [chloroplast] + 0.0106338 prot_G01424 [chloroplast] + 0.0033811 prot_G01701 [chloroplast] + 0.0118793 prot_G01704 [chloroplast] + 0.0170967 prot_G01712 [chloroplast] + 0.0266649 prot_G01737 [chloroplast] + 0.0144323 prot_P56761 [chloroplast] + 0.00342562 prot_P56779 [chloroplast] + 0.00150243 prot_P56781 [chloroplast] + 0.0025454 prot_P56782 [chloroplast] + 0.00239724 prot_P56790 [chloroplast] + 0.00163125 prot_P60129 [chloroplast] + 0.00139477 prot_P61839 [chloroplast] + 0.00161446 prot_P62095 [chloroplast] + 0.00152104 prot_P62100 [chloroplast] + 0.00138054 prot_P62109 [chloroplast] + 0.00172321 prot_P62113 [chloroplast] -> O2, oxygen [chloroplast] + 4 H+, proton [thylakoidLumen] + 2 Plastoquinol-9 [chloroplast]. photosystem II (EC 1.10.3.9), encoded by ATSah_0_CG10040 and ATSah_0_CG10660 and ATSah_0_CG10880 and ATSah_0_CG10890 and ATSah_0_1G15510 and ATSah_0_1G42560 and ATSah_0_1G60130 and ATSah_0_1G70900 and ATSah_0_2G15380 and ATSah_0_2G30860 and ATSah_0_3G30240 and ATSah_0_4G29200 and ATSah_0_5G64760 and AtCg00070 and AtCg00080 and AtCg00220 and AtCg00270 and AtCg00300 and AtCg00550 and AtCg00560 and AtCg00570 and AtCg00580 and AtCg00690 and AtCg00700.
- 2 H2O, water [chloroplast] + 4 H+, proton [chloroplast] + 4 Photon [chloroplast] + 2 Plastoquinone-9 [chloroplast] + 0.0101535 prot_G00236 [chloroplast] + 0.00851752 prot_G00247 [chloroplast] + 0.0043989 prot_G00294 [chloroplast] + 0.00585607 prot_G00357 [chloroplast] + 0.00411388 prot_G00602 [chloroplast] + 0.00354605 prot_G00645 [chloroplast] + 0.00334461 prot_G00899 [chloroplast] + 0.00721216 prot_G00996 [chloroplast] + 0.0106338 prot_G01424 [chloroplast] + 0.0266649 prot_G01623 [chloroplast] + 0.0170967 prot_G01637 [chloroplast] + 0.0033811 prot_G01701 [chloroplast] + 0.0118793 prot_G01704 [chloroplast] + 0.0144323 prot_P56761 [chloroplast] + 0.00342562 prot_P56779 [chloroplast] + 0.00150243 prot_P56781 [chloroplast] + 0.0025454 prot_P56782 [chloroplast] + 0.00239724 prot_P56790 [chloroplast] + 0.00163125 prot_P60129 [chloroplast] + 0.00139477 prot_P61839 [chloroplast] + 0.00161446 prot_P62095 [chloroplast] + 0.00152104 prot_P62100 [chloroplast] + 0.00138054 prot_P62109 [chloroplast] + 0.00172321 prot_P62113 [chloroplast] -> O2, oxygen [chloroplast] + 4 H+, proton [thylakoidLumen] + 2 Plastoquinol-9 [chloroplast]. photosystem II (EC 1.10.3.9), encoded by ATSah_0_CG10040 and ATSah_0_CG10560 and ATSah_0_CG10890 and ATSah_0_CG10980 and ATSah_0_1G15510 and ATSah_0_1G42560 and ATSah_0_1G60130 and ATSah_0_1G70900 and ATSah_0_2G15380 and ATSah_0_2G30860 and ATSah_0_3G30240 and ATSah_0_4G29200 and ATSah_0_5G64760 and AtCg00070 and AtCg00080 and AtCg00220 and AtCg00270 and AtCg00300 and AtCg00550 and AtCg00560 and AtCg00570 and AtCg00580 and AtCg00690 and AtCg00700.
- 2 H2O, water [chloroplast] + 4 H+, proton [chloroplast] + 4 Photon [chloroplast] + 2 Plastoquinone-9 [chloroplast] + 0.0101535 prot_G00236 [chloroplast] + 0.00851752 prot_G00247 [chloroplast] + 0.0043989 prot_G00294 [chloroplast] + 0.00585607 prot_G00357 [chloroplast] + 0.00411388 prot_G00602 [chloroplast] + 0.00354605 prot_G00645 [chloroplast] + 0.00334461 prot_G00899 [chloroplast] + 0.00721216 prot_G00996 [chloroplast] + 0.0106338 prot_G01424 [chloroplast] + 0.0033811 prot_G01591 [chloroplast] + 0.0266649 prot_G01623 [chloroplast] + 0.0118793 prot_G01704 [chloroplast] + 0.0170967 prot_G01712 [chloroplast] + 0.0144323 prot_P56761 [chloroplast] + 0.00342562 prot_P56779 [chloroplast] + 0.00150243 prot_P56781 [chloroplast] + 0.0025454 prot_P56782 [chloroplast] + 0.00239724 prot_P56790 [chloroplast] + 0.00163125 prot_P60129 [chloroplast] + 0.00139477 prot_P61839 [chloroplast] + 0.00161446 prot_P62095 [chloroplast] + 0.00152104 prot_P62100 [chloroplast] + 0.00138054 prot_P62109 [chloroplast] + 0.00172321 prot_P62113 [chloroplast] -> O2, oxygen [chloroplast] + 4 H+, proton [thylakoidLumen] + 2 Plastoquinol-9 [chloroplast]. photosystem II (EC 1.10.3.9), encoded by ATSah_0_CG10040 and ATSah_0_CG10560 and ATSah_0_CG10880 and ATSah_0_CG10990 and ATSah_0_1G15510 and ATSah_0_1G42560 and ATSah_0_1G60130 and ATSah_0_1G70900 and ATSah_0_2G15380 and ATSah_0_2G30860 and ATSah_0_3G30240 and ATSah_0_4G29200 and ATSah_0_5G64760 and AtCg00070 and AtCg00080 and AtCg00220 and AtCg00270 and AtCg00300 and AtCg00550 and AtCg00560 and AtCg00570 and AtCg00580 and AtCg00690 and AtCg00700.
- 2 H2O, water [chloroplast] + 4 H+, proton [chloroplast] + 4 Photon [chloroplast] + 2 Plastoquinone-9 [chloroplast] + 0.0101535 prot_G00236 [chloroplast] + 0.00851752 prot_G00247 [chloroplast] + 0.0043989 prot_G00294 [chloroplast] + 0.00585607 prot_G00357 [chloroplast] + 0.00411388 prot_G00602 [chloroplast] + 0.00354605 prot_G00645 [chloroplast] + 0.00334461 prot_G00899 [chloroplast] + 0.00721216 prot_G00996 [chloroplast] + 0.0106338 prot_G01424 [chloroplast] + 0.0033811 prot_G01591 [chloroplast] + 0.0170967 prot_G01606 [chloroplast] + 0.0118793 prot_G01662 [chloroplast] + 0.0266649 prot_G01748 [chloroplast] + 0.0144323 prot_P56761 [chloroplast] + 0.00342562 prot_P56779 [chloroplast] + 0.00150243 prot_P56781 [chloroplast] + 0.0025454 prot_P56782 [chloroplast] + 0.00239724 prot_P56790 [chloroplast] + 0.00163125 prot_P60129 [chloroplast] + 0.00139477 prot_P61839 [chloroplast] + 0.00161446 prot_P62095 [chloroplast] + 0.00152104 prot_P62100 [chloroplast] + 0.00138054 prot_P62109 [chloroplast] + 0.00172321 prot_P62113 [chloroplast] -> O2, oxygen [chloroplast] + 4 H+, proton [thylakoidLumen] + 2 Plastoquinol-9 [chloroplast]. photosystem II (EC 1.10.3.9), encoded by ATSah_0_CG10150 and ATSah_0_CG10210 and ATSah_0_CG10990 and ATSah_0_CG11090 and ATSah_0_1G15510 and ATSah_0_1G42560 and ATSah_0_1G60130 and ATSah_0_1G70900 and ATSah_0_2G15380 and ATSah_0_2G30860 and ATSah_0_3G30240 and ATSah_0_4G29200 and ATSah_0_5G64760 and AtCg00070 and AtCg00080 and AtCg00220 and AtCg00270 and AtCg00300 and AtCg00550 and AtCg00560 and AtCg00570 and AtCg00580 and AtCg00690 and AtCg00700.
- 2 H2O, water [chloroplast] + 4 H+, proton [chloroplast] + 4 Photon [chloroplast] + 2 Plastoquinone-9 [chloroplast] + 0.0101535 prot_G00236 [chloroplast] + 0.00851752 prot_G00247 [chloroplast] + 0.0043989 prot_G00294 [chloroplast] + 0.00585607 prot_G00357 [chloroplast] + 0.00411388 prot_G00602 [chloroplast] + 0.00354605 prot_G00645 [chloroplast] + 0.00334461 prot_G00899 [chloroplast] + 0.00721216 prot_G00996 [chloroplast] + 0.0106338 prot_G01424 [chloroplast] + 0.0170967 prot_G01606 [chloroplast] + 0.0266649 prot_G01623 [chloroplast] + 0.0033811 prot_G01673 [chloroplast] + 0.0118793 prot_G01719 [chloroplast] + 0.0144323 prot_P56761 [chloroplast] + 0.00342562 prot_P56779 [chloroplast] + 0.00150243 prot_P56781 [chloroplast] + 0.0025454 prot_P56782 [chloroplast] + 0.00239724 prot_P56790 [chloroplast] + 0.00163125 prot_P60129 [chloroplast] + 0.00139477 prot_P61839 [chloroplast] + 0.00161446 prot_P62095 [chloroplast] + 0.00152104 prot_P62100 [chloroplast] + 0.00138054 prot_P62109 [chloroplast] + 0.00172321 prot_P62113 [chloroplast] -> O2, oxygen [chloroplast] + 4 H+, proton [thylakoidLumen] + 2 Plastoquinol-9 [chloroplast]. photosystem II (EC 1.10.3.9), encoded by ATSah_0_CG10560 and ATSah_0_CG11090 and ATSah_0_CG11100 and ATSah_0_CG11620 and ATSah_0_1G15510 and ATSah_0_1G42560 and ATSah_0_1G60130 and ATSah_0_1G70900 and ATSah_0_2G15380 and ATSah_0_2G30860 and ATSah_0_3G30240 and ATSah_0_4G29200 and ATSah_0_5G64760 and AtCg00070 and AtCg00080 and AtCg00220 and AtCg00270 and AtCg00300 and AtCg00550 and AtCg00560 and AtCg00570 and AtCg00580 and AtCg00690 and AtCg00700.
- 2 H2O, water [chloroplast] + 4 H+, proton [chloroplast] + 4 Photon [chloroplast] + 2 Plastoquinone-9 [chloroplast] + 0.0101535 prot_G00236 [chloroplast] + 0.00851752 prot_G00247 [chloroplast] + 0.0043989 prot_G00294 [chloroplast] + 0.00585607 prot_G00357 [chloroplast] + 0.00411388 prot_G00602 [chloroplast] + 0.00354605 prot_G00645 [chloroplast] + 0.00334461 prot_G00899 [chloroplast] + 0.00721216 prot_G00996 [chloroplast] + 0.0106338 prot_G01424 [chloroplast] + 0.0170967 prot_G01606 [chloroplast] + 0.0266649 prot_G01623 [chloroplast] + 0.0033811 prot_G01673 [chloroplast] + 0.0118793 prot_G01693 [chloroplast] + 0.0144323 prot_P56761 [chloroplast] + 0.00342562 prot_P56779 [chloroplast] + 0.00150243 prot_P56781 [chloroplast] + 0.0025454 prot_P56782 [chloroplast] + 0.00239724 prot_P56790 [chloroplast] + 0.00163125 prot_P60129 [chloroplast] + 0.00139477 prot_P61839 [chloroplast] + 0.00161446 prot_P62095 [chloroplast] + 0.00152104 prot_P62100 [chloroplast] + 0.00138054 prot_P62109 [chloroplast] + 0.00172321 prot_P62113 [chloroplast] -> O2, oxygen [chloroplast] + 4 H+, proton [thylakoidLumen] + 2 Plastoquinol-9 [chloroplast]. photosystem II (EC 1.10.3.9), encoded by ATSah_0_CG10560 and ATSah_0_CG11090 and ATSah_0_CG11100 and ATSah_0_CG11420 and ATSah_0_1G15510 and ATSah_0_1G42560 and ATSah_0_1G60130 and ATSah_0_1G70900 and ATSah_0_2G15380 and ATSah_0_2G30860 and ATSah_0_3G30240 and ATSah_0_4G29200 and ATSah_0_5G64760 and AtCg00070 and AtCg00080 and AtCg00220 and AtCg00270 and AtCg00300 and AtCg00550 and AtCg00560 and AtCg00570 and AtCg00580 and AtCg00690 and AtCg00700.
- 2 H2O, water [chloroplast] + 4 H+, proton [chloroplast] + 4 Photon [chloroplast] + 2 Plastoquinone-9 [chloroplast] + 0.0101535 prot_G00236 [chloroplast] + 0.00851752 prot_G00247 [chloroplast] + 0.0043989 prot_G00294 [chloroplast] + 0.00585607 prot_G00357 [chloroplast] + 0.00411388 prot_G00602 [chloroplast] + 0.00354605 prot_G00645 [chloroplast] + 0.00334461 prot_G00899 [chloroplast] + 0.00721216 prot_G00996 [chloroplast] + 0.0106338 prot_G01424 [chloroplast] + 0.0170967 prot_G01637 [chloroplast] + 0.0118793 prot_G01662 [chloroplast] + 0.0033811 prot_G01673 [chloroplast] + 0.0266649 prot_G01748 [chloroplast] + 0.0144323 prot_P56761 [chloroplast] + 0.00342562 prot_P56779 [chloroplast] + 0.00150243 prot_P56781 [chloroplast] + 0.0025454 prot_P56782 [chloroplast] + 0.00239724 prot_P56790 [chloroplast] + 0.00163125 prot_P60129 [chloroplast] + 0.00139477 prot_P61839 [chloroplast] + 0.00161446 prot_P62095 [chloroplast] + 0.00152104 prot_P62100 [chloroplast] + 0.00138054 prot_P62109 [chloroplast] + 0.00172321 prot_P62113 [chloroplast] -> O2, oxygen [chloroplast] + 4 H+, proton [thylakoidLumen] + 2 Plastoquinol-9 [chloroplast]. photosystem II (EC 1.10.3.9), encoded by ATSah_0_CG10150 and ATSah_0_CG10210 and ATSah_0_CG10980 and ATSah_0_CG11100 and ATSah_0_1G15510 and ATSah_0_1G42560 and ATSah_0_1G60130 and ATSah_0_1G70900 and ATSah_0_2G15380 and ATSah_0_2G30860 and ATSah_0_3G30240 and ATSah_0_4G29200 and ATSah_0_5G64760 and AtCg00070 and AtCg00080 and AtCg00220 and AtCg00270 and AtCg00300 and AtCg00550 and AtCg00560 and AtCg00570 and AtCg00580 and AtCg00690 and AtCg00700.
- 2 H2O, water [chloroplast] + 4 H+, proton [chloroplast] + 4 Photon [chloroplast] + 2 Plastoquinone-9 [chloroplast] + 0.0101535 prot_G00236 [chloroplast] + 0.00851752 prot_G00247 [chloroplast] + 0.0043989 prot_G00294 [chloroplast] + 0.00585607 prot_G00357 [chloroplast] + 0.00411388 prot_G00602 [chloroplast] + 0.00354605 prot_G00645 [chloroplast] + 0.00334461 prot_G00899 [chloroplast] + 0.00721216 prot_G00996 [chloroplast] + 0.0106338 prot_G01424 [chloroplast] + 0.0170967 prot_G01606 [chloroplast] + 0.0033811 prot_G01673 [chloroplast] + 0.0118793 prot_G01704 [chloroplast] + 0.0266649 prot_G01748 [chloroplast] + 0.0144323 prot_P56761 [chloroplast] + 0.00342562 prot_P56779 [chloroplast] + 0.00150243 prot_P56781 [chloroplast] + 0.0025454 prot_P56782 [chloroplast] + 0.00239724 prot_P56790 [chloroplast] + 0.00163125 prot_P60129 [chloroplast] + 0.00139477 prot_P61839 [chloroplast] + 0.00161446 prot_P62095 [chloroplast] + 0.00152104 prot_P62100 [chloroplast] + 0.00138054 prot_P62109 [chloroplast] + 0.00172321 prot_P62113 [chloroplast] -> O2, oxygen [chloroplast] + 4 H+, proton [thylakoidLumen] + 2 Plastoquinol-9 [chloroplast]. photosystem II (EC 1.10.3.9), encoded by ATSah_0_CG10040 and ATSah_0_CG10210 and ATSah_0_CG11090 and ATSah_0_CG11100 and ATSah_0_1G15510 and ATSah_0_1G42560 and ATSah_0_1G60130 and ATSah_0_1G70900 and ATSah_0_2G15380 and ATSah_0_2G30860 and ATSah_0_3G30240 and ATSah_0_4G29200 and ATSah_0_5G64760 and AtCg00070 and AtCg00080 and AtCg00220 and AtCg00270 and AtCg00300 and AtCg00550 and AtCg00560 and AtCg00570 and AtCg00580 and AtCg00690 and AtCg00700.
- 2 H2O, water [chloroplast] + 4 H+, proton [chloroplast] + 4 Photon [chloroplast] + 2 Plastoquinone-9 [chloroplast] + 0.0101535 prot_G00236 [chloroplast] + 0.00851752 prot_G00247 [chloroplast] + 0.0043989 prot_G00294 [chloroplast] + 0.00585607 prot_G00357 [chloroplast] + 0.00411388 prot_G00602 [chloroplast] + 0.00354605 prot_G00645 [chloroplast] + 0.00334461 prot_G00899 [chloroplast] + 0.00721216 prot_G00996 [chloroplast] + 0.0106338 prot_G01424 [chloroplast] + 0.0033811 prot_G01701 [chloroplast] + 0.0118793 prot_G01704 [chloroplast] + 0.0170967 prot_G01712 [chloroplast] + 0.0266649 prot_G01722 [chloroplast] + 0.0144323 prot_P56761 [chloroplast] + 0.00342562 prot_P56779 [chloroplast] + 0.00150243 prot_P56781 [chloroplast] + 0.0025454 prot_P56782 [chloroplast] + 0.00239724 prot_P56790 [chloroplast] + 0.00163125 prot_P60129 [chloroplast] + 0.00139477 prot_P61839 [chloroplast] + 0.00161446 prot_P62095 [chloroplast] + 0.00152104 prot_P62100 [chloroplast] + 0.00138054 prot_P62109 [chloroplast] + 0.00172321 prot_P62113 [chloroplast] -> O2, oxygen [chloroplast] + 4 H+, proton [thylakoidLumen] + 2 Plastoquinol-9 [chloroplast]. photosystem II (EC 1.10.3.9), encoded by ATSah_0_CG10040 and ATSah_0_CG10620 and ATSah_0_CG10880 and ATSah_0_CG10890 and ATSah_0_1G15510 and ATSah_0_1G42560 and ATSah_0_1G60130 and ATSah_0_1G70900 and ATSah_0_2G15380 and ATSah_0_2G30860 and ATSah_0_3G30240 and ATSah_0_4G29200 and ATSah_0_5G64760 and AtCg00070 and AtCg00080 and AtCg00220 and AtCg00270 and AtCg00300 and AtCg00550 and AtCg00560 and AtCg00570 and AtCg00580 and AtCg00690 and AtCg00700.
- 2 H2O, water [chloroplast] + 4 H+, proton [chloroplast] + 4 Photon [chloroplast] + 2 Plastoquinone-9 [chloroplast] + 0.0101535 prot_G00236 [chloroplast] + 0.00851752 prot_G00247 [chloroplast] + 0.0043989 prot_G00294 [chloroplast] + 0.00585607 prot_G00357 [chloroplast] + 0.00411388 prot_G00602 [chloroplast] + 0.00354605 prot_G00645 [chloroplast] + 0.00334461 prot_G00899 [chloroplast] + 0.00721216 prot_G00996 [chloroplast] + 0.0106338 prot_G01424 [chloroplast] + 0.0170967 prot_G01637 [chloroplast] + 0.0115563 prot_G01681 [chloroplast] + 0.0033811 prot_G01701 [chloroplast] + 0.0266649 prot_G01748 [chloroplast] + 0.0144323 prot_P56761 [chloroplast] + 0.00342562 prot_P56779 [chloroplast] + 0.00150243 prot_P56781 [chloroplast] + 0.0025454 prot_P56782 [chloroplast] + 0.00239724 prot_P56790 [chloroplast] + 0.00163125 prot_P60129 [chloroplast] + 0.00139477 prot_P61839 [chloroplast] + 0.00161446 prot_P62095 [chloroplast] + 0.00152104 prot_P62100 [chloroplast] + 0.00138054 prot_P62109 [chloroplast] + 0.00172321 prot_P62113 [chloroplast] -> O2, oxygen [chloroplast] + 4 H+, proton [thylakoidLumen] + 2 Plastoquinol-9 [chloroplast]. photosystem II (EC 1.10.3.9), encoded by ATSah_0_CG10210 and ATSah_0_CG10340 and ATSah_0_CG10890 and ATSah_0_CG10980 and ATSah_0_1G15510 and ATSah_0_1G42560 and ATSah_0_1G60130 and ATSah_0_1G70900 and ATSah_0_2G15380 and ATSah_0_2G30860 and ATSah_0_3G30240 and ATSah_0_4G29200 and ATSah_0_5G64760 and AtCg00070 and AtCg00080 and AtCg00220 and AtCg00270 and AtCg00300 and AtCg00550 and AtCg00560 and AtCg00570 and AtCg00580 and AtCg00690 and AtCg00700.
- 2 H2O, water [chloroplast] + 4 H+, proton [chloroplast] + 4 Photon [chloroplast] + 2 Plastoquinone-9 [chloroplast] + 0.0101535 prot_G00236 [chloroplast] + 0.00851752 prot_G00247 [chloroplast] + 0.0043989 prot_G00294 [chloroplast] + 0.00585607 prot_G00357 [chloroplast] + 0.00411388 prot_G00602 [chloroplast] + 0.00354605 prot_G00645 [chloroplast] + 0.00334461 prot_G00899 [chloroplast] + 0.00721216 prot_G00996 [chloroplast] + 0.0106338 prot_G01424 [chloroplast] + 0.0033811 prot_G01591 [chloroplast] + 0.0115563 prot_G01681 [chloroplast] + 0.0170967 prot_G01712 [chloroplast] + 0.0266649 prot_G01748 [chloroplast] + 0.0144323 prot_P56761 [chloroplast] + 0.00342562 prot_P56779 [chloroplast] + 0.00150243 prot_P56781 [chloroplast] + 0.0025454 prot_P56782 [chloroplast] + 0.00239724 prot_P56790 [chloroplast] + 0.00163125 prot_P60129 [chloroplast] + 0.00139477 prot_P61839 [chloroplast] + 0.00161446 prot_P62095 [chloroplast] + 0.00152104 prot_P62100 [chloroplast] + 0.00138054 prot_P62109 [chloroplast] + 0.00172321 prot_P62113 [chloroplast] -> O2, oxygen [chloroplast] + 4 H+, proton [thylakoidLumen] + 2 Plastoquinol-9 [chloroplast]. photosystem II (EC 1.10.3.9), encoded by ATSah_0_CG10210 and ATSah_0_CG10340 and ATSah_0_CG10880 and ATSah_0_CG10990 and ATSah_0_1G15510 and ATSah_0_1G42560 and ATSah_0_1G60130 and ATSah_0_1G70900 and ATSah_0_2G15380 and ATSah_0_2G30860 and ATSah_0_3G30240 and ATSah_0_4G29200 and ATSah_0_5G64760 and AtCg00070 and AtCg00080 and AtCg00220 and AtCg00270 and AtCg00300 and AtCg00550 and AtCg00560 and AtCg00570 and AtCg00580 and AtCg00690 and AtCg00700.
- 2 H2O, water [chloroplast] + 4 H+, proton [chloroplast] + 4 Photon [chloroplast] + 2 Plastoquinone-9 [chloroplast] + 0.0101535 prot_G00236 [chloroplast] + 0.00851752 prot_G00247 [chloroplast] + 0.0043989 prot_G00294 [chloroplast] + 0.00585607 prot_G00357 [chloroplast] + 0.00411388 prot_G00602 [chloroplast] + 0.00354605 prot_G00645 [chloroplast] + 0.00334461 prot_G00899 [chloroplast] + 0.00721216 prot_G00996 [chloroplast] + 0.0106338 prot_G01424 [chloroplast] + 0.0266649 prot_G01579 [chloroplast] + 0.0118793 prot_G01662 [chloroplast] + 0.0033811 prot_G01701 [chloroplast] + 0.0170967 prot_G01712 [chloroplast] + 0.0144323 prot_P56761 [chloroplast] + 0.00342562 prot_P56779 [chloroplast] + 0.00150243 prot_P56781 [chloroplast] + 0.0025454 prot_P56782 [chloroplast] + 0.00239724 prot_P56790 [chloroplast] + 0.00163125 prot_P60129 [chloroplast] + 0.00139477 prot_P61839 [chloroplast] + 0.00161446 prot_P62095 [chloroplast] + 0.00152104 prot_P62100 [chloroplast] + 0.00138054 prot_P62109 [chloroplast] + 0.00172321 prot_P62113 [chloroplast] -> O2, oxygen [chloroplast] + 4 H+, proton [thylakoidLumen] + 2 Plastoquinol-9 [chloroplast]. photosystem II (EC 1.10.3.9), encoded by ATSah_0_CG10150 and ATSah_0_CG10480 and ATSah_0_CG10880 and ATSah_0_CG10890 and ATSah_0_1G15510 and ATSah_0_1G42560 and ATSah_0_1G60130 and ATSah_0_1G70900 and ATSah_0_2G15380 and ATSah_0_2G30860 and ATSah_0_3G30240 and ATSah_0_4G29200 and ATSah_0_5G64760 and AtCg00070 and AtCg00080 and AtCg00220 and AtCg00270 and AtCg00300 and AtCg00550 and AtCg00560 and AtCg00570 and AtCg00580 and AtCg00690 and AtCg00700.

Subsystem: Water-water cycle